Organism: Saccharomyces cerevisiae S288C
Source: YMDB

## Proteins
Probable 1-acyl-sn-glycerol-3-phosphate acyltransferase (SLC1, YDL052C, P33333); Glycerol-3-phosphate O-acyltransferase 1 (GPT1, YBL011W, P32784); Glycerol-3-phosphate O-acyltransferase 2 (GPT2, YKR067W, P36148); Lysophospholipid acyltransferase (ALE1, YOR175C, Q08548); CDP-diacylglycerol--glycerol-3-phosphate 3-phosphatidyltransferase (PGS1, YCL004W, P25578); Phosphatidate cytidylyltransferase (CDS1, YBR029C, P38221); Cardiolipin synthase (CRD1, YDL142C, Q07560); Lipase 5 (TGL5, YOR081C, Q12043); Lipase 4 (TGL4, YKR089C, P36165); Phosphatidylglycerophosphatase GEP4, mitochondrial (GEP4, YHR100C, P38812); Taz1p (N1NWI7); Cld1p (N1P9W4); Mitochondrial distribution and morphology protein 35 (MDM35, YKL053C-A, O60200); Mitochondrial distribution and morphology protein 10 (MDM10, YAL010C, P18409); Maintenance of mitochondrial morphology protein 1 (MMM1, YLL006W, P41800); Mitochondrial distribution and morphology protein 34 (MDM34, YGL219C, P53083); Phosphatidate cytidylyltransferase, mitochondrial (TAM41, YGR046W, P53230); Protein UPS1, mitochondrial (UPS1, YLR193C, Q05776); Lysophosphatidic acid:oleoyl-CoA acyltransferase 1 (LOA1, YPR139C, Q06508); Mitochondrial distribution and morphology protein 12 (MDM12, YOL009C, Q92328)

## Metabolites
Coenzyme A; Glycerol 3-phosphate; Pyrophosphate; LPA(16:0/0:0); Cytidine triphosphate; Palmityl-CoA; Dihydroxyacetone phosphate; Cytidine monophosphate; NADPH; NADP; hexadec-2-enoyl-CoA; palmitoyl-CoA; hydron; water; phosphate; PA(16:0/16:1(9Z)); CL(14:1(11Z)/14:1(9Z)/14:1(11Z)/26:0); 1-MLCL(0:0/16:0/16:0/16:0); 2-MLCL(16:0/16:0/16:0/0:0); CDP-DG(14:1(11Z)/14:1(9Z)); CDP-DG(14:1(11Z)/26:0); PA(14:1(11Z)/14:1(9Z)); PGP(16:0/16:0); PG(16:0/16:0); Glycerone phosphate

## Reactions of these enzymes among the pathway's metabolites
1. PA(14:1(11Z)/14:1(9Z)) + Hydrogen Ion + Cytidine triphosphate => Pyrophosphate + CDP-DG(14:1(11Z)/14:1(9Z)); enzyme: Phosphatidate cytidylyltransferase (CDS1), Phosphatidate cytidylyltransferase, mitochondrial (TAM41)
2. CDP-DG(14:1(11Z)/14:1(9Z)) + Glycerol 3-phosphate => PGP(16:0/16:0) + Hydrogen Ion + Cytidine monophosphate; enzyme: CDP-diacylglycerol--glycerol-3-phosphate 3-phosphatidyltransferase (PGS1)
3. PGP(16:0/16:0) + water => phosphate + PG(16:0/16:0); enzyme: Phosphatidylglycerophosphatase GEP4, mitochondrial (GEP4)
4. PG(16:0/16:0) + CDP-DG(14:1(11Z)/26:0) => Cytidine monophosphate + Hydrogen Ion + CL(14:1(11Z)/14:1(9Z)/14:1(11Z)/26:0); enzyme: Cardiolipin synthase (CRD1)
5. CL(14:1(11Z)/14:1(9Z)/14:1(11Z)/26:0) => 1-MLCL(0:0/16:0/16:0/16:0); enzyme: Cld1p (N1P9W4)
6. 2-MLCL(16:0/16:0/16:0/0:0) => CL(14:1(11Z)/14:1(9Z)/14:1(11Z)/26:0); enzyme: Taz1p (N1NWI7)

Pathway: Cardiolipin Biosynthesis CL(14:1(11Z)/14:1(9Z)/14:1(11Z)/26:0) (PW009516)